arsenic detoxification (mammals) in an organism or community that the file does not name
Subsystem of Clostridium_sp_M62 (aitorres2/Analysis-of-Metabolic-Interactions-in-a-Synthetic-Consortium-Including-Butyrogenic-Gut-Microbes), a genome-scale metabolic model of an organism or community that the file does not name. It holds 11 reactions and 1 gene.

reaction | equation | compartment | EC | gene rule | PMID
rxn01138_c0: Adenosine:phosphate alpha-D-ribosyltransferase | Phosphate + Adenosine ⇌ Adenine + Ribose 1-phosphate | cytosol | 2.4.2.1 | contig_4_197010_196321 | -
rxn01859_c0: Deoxyadenosine:orthophosphate ribosyltransferase | Phosphate + Deoxyadenosine ⇌ Adenine + deoxyribose-1-phosphate | cytosol | 2.4.2.1 | contig_4_197010_196321 | -
rxn01446_c0: Deoxyguanosine:orthophosphate ribosyltransferase | Phosphate + Deoxyguanosine ⇌ Guanine + deoxyribose-1-phosphate | cytosol | 2.4.2.1 | contig_4_197010_196321 | -
rxn01548_c0: guanosine:phosphate alpha-D-ribosyltransferase | Phosphate + Guanosine ⇌ Ribose 1-phosphate + Guanine | cytosol | 2.4.2.1 | contig_4_197010_196321 | -
rxn01358_c0: inosine:phosphate alpha-D-ribosyltransferase | Phosphate + Inosine ⇌ Ribose 1-phosphate + HYXN | cytosol | 2.4.2.1 | contig_4_197010_196321 | -
rxn01985_c0: Deoxyinosine:orthophosphate ribosyltransferase | Phosphate + Deoxyinosine ⇌ HYXN + deoxyribose-1-phosphate | cytosol | 2.4.2.1 | contig_4_197010_196321 | -
rxn01799_c0: deoxyuridine:orthophosphate 2-deoxy-D-ribosyltransferase | Phosphate + Deoxyuridine ⇌ Uracil + deoxyribose-1-phosphate | cytosol | 2.4.2.1 | contig_4_197010_196321 | -
rxn01684_c0: purine-nucleoside:phosphate ribosyltransferase | Phosphate + Nebularine ⇌ Ribose 1-phosphate + Purine | cytosol | 2.4.2.1 | contig_4_197010_196321 | -
rxn01646_c0: N-Ribosylnicotinamide:orthophosphate ribosyltransferase | Phosphate + N-Ribosylnicotinamide → H+ + Ribose 1-phosphate + Nicotinamide | cytosol | 2.4.2.1 | contig_4_197010_196321 | -
rxn01647_c0: Nicotinate D-ribonucleoside:orthophosphate ribosyltransferase | Phosphate + Nicotinate D-ribonucleoside → H+ + Ribose 1-phosphate + Niacin | cytosol | 2.4.2.1 | contig_4_197010_196321 | -
rxn01649_c0: Xanthosine:orthophosphate ribosyltransferase | Phosphate + Xanthosine → Ribose 1-phosphate + XAN | cytosol | 2.4.2.1 | contig_4_197010_196321 | -